A KEGG organism pathway
Organism: Marinomonas mediterranea (Prokaryotes > Bacteria > other Gammaproteobacteria > Marinomonas)
Genes are placed on KEGG's reference pathway by orthology. The organism may not use every step.
Only part of this genome's gene assignments is listed here. (part 1 of 2)

[Reaction sequence 1]
Step 1: Benzoate <=> (1R,6S)-1,6-Dihydroxycyclohexa-2,4-diene-1-carboxylate. Benzoate + NADH + H+ + Oxygen <=> (1R,6S)-1,6-Dihydroxycyclohexa-2,4-diene-1-carboxylate + NAD+ (R05621, EC 1.14.12.10). Catalysed by benzoate/toluate 1,2-dioxygenase subunit alpha: Marme_1561; benzoate/toluate 1,2-dioxygenase subunit beta: Marme_1560; benzoate/toluate 1,2-dioxygenase reductase component: Marme_1559.
Step 2: (1R,6S)-1,6-Dihydroxycyclohexa-2,4-diene-1-carboxylate <=> Catechol. (1R,6S)-1,6-Dihydroxycyclohexa-2,4-diene-1-carboxylate + NAD+ <=> Catechol + NADH + CO2 + H+ (R00813, EC 1.3.1.25). Catalysed by dihydroxycyclohexadiene carboxylate dehydrogenase: Marme_1558.
Step 3: New starting compound: Toluate <=> cis-1,2-Dihydroxy-4-methylcyclohexa-3,5-diene-1-carboxylate. Toluate + Oxygen + NADH + H+ <=> cis-1,2-Dihydroxy-4-methylcyclohexa-3,5-diene-1-carboxylate + NAD+ (R05290, EC 1.14.12.-). Catalysed by benzoate/toluate 1,2-dioxygenase subunit alpha: Marme_1561; benzoate/toluate 1,2-dioxygenase subunit beta: Marme_1560; benzoate/toluate 1,2-dioxygenase reductase component: Marme_1559.
Step 4: cis-1,2-Dihydroxy-4-methylcyclohexa-3,5-diene-1-carboxylate <=> 4-Methylcatechol. cis-1,2-Dihydroxy-4-methylcyclohexa-3,5-diene-1-carboxylate + NAD+ <=> 4-Methylcatechol + CO2 + NADH + H+ (R05292, EC 1.3.1.67). Catalysed by dihydroxycyclohexadiene carboxylate dehydrogenase: Marme_1558.
Step 5: New starting compound: o-Toluate <=> 1,2-Dihydroxy-6-methylcyclohexa-3,5-dienecarboxylate. o-Toluate + Oxygen + NADH + H+ <=> 1,2-Dihydroxy-6-methylcyclohexa-3,5-dienecarboxylate + NAD+ (R05428, EC 1.14.12.-). Catalysed by benzoate/toluate 1,2-dioxygenase subunit alpha: Marme_1561; benzoate/toluate 1,2-dioxygenase subunit beta: Marme_1560; benzoate/toluate 1,2-dioxygenase reductase component: Marme_1559.
Step 6: 1,2-Dihydroxy-6-methylcyclohexa-3,5-dienecarboxylate <=> 2,3-Dihydroxytoluene. 1,2-Dihydroxy-6-methylcyclohexa-3,5-dienecarboxylate + NAD+ <=> 2,3-Dihydroxytoluene + NADH + CO2 + H+ (R05314, EC 1.3.1.68). Catalysed by dihydroxycyclohexadiene carboxylate dehydrogenase: Marme_1558.
Step 7: New starting compound: m-Methylbenzoate <=> 1,6-Dihydroxy-5-methylcyclohexa-2,4-dienecarboxylate. m-Methylbenzoate + NADH + Oxygen + H+ <=> 1,6-Dihydroxy-5-methylcyclohexa-2,4-dienecarboxylate + NAD+ (R05665, EC 1.14.12.-). Catalysed by benzoate/toluate 1,2-dioxygenase subunit alpha: Marme_1561; benzoate/toluate 1,2-dioxygenase subunit beta: Marme_1560; benzoate/toluate 1,2-dioxygenase reductase component: Marme_1559.
Step 8: 1,6-Dihydroxy-5-methylcyclohexa-2,4-dienecarboxylate <=> 2,3-Dihydroxytoluene. 1,6-Dihydroxy-5-methylcyclohexa-2,4-dienecarboxylate + NAD+ <=> 2,3-Dihydroxytoluene + CO2 + NADH + H+ (R05309, EC 1.3.1.-). Catalysed by dihydroxycyclohexadiene carboxylate dehydrogenase: Marme_1558.

[Reaction sequence 2]
Step 1: L-Aspartate <=> 4-Phospho-L-aspartate. ATP + L-Aspartate <=> ADP + 4-Phospho-L-aspartate (R00480, EC 2.7.2.4). Catalysed by aspartate kinase: Marme_0751, Marme_1058.
Step 2: 4-Phospho-L-aspartate <=> L-Aspartate 4-semialdehyde. L-Aspartate 4-semialdehyde + Orthophosphate + NADP+ <=> 4-Phospho-L-aspartate + NADPH + H+ (R02291, EC 1.2.1.11). Catalysed by aspartate-semialdehyde dehydrogenase: Marme_2273.
Step 3: L-Aspartate 4-semialdehyde <=> L-2,4-Diaminobutanoate. L-Glutamate + L-Aspartate 4-semialdehyde <=> 2-Oxoglutarate + L-2,4-Diaminobutanoate (R06977, EC 2.6.1.76). Catalysed by diaminobutyrate-2-oxoglutarate transaminase: Marme_0951, Marme_1546.
Step 4: L-2,4-Diaminobutanoate <=> N(gamma)-Acetyldiaminobutyrate. L-2,4-Diaminobutanoate + Acetyl-CoA <=> N(gamma)-Acetyldiaminobutyrate + CoA (R06978, EC 2.3.1.178). Catalysed by L-2,4-diaminobutyric acid acetyltransferase: Marme_1547.
Step 5: N(gamma)-Acetyldiaminobutyrate <=> Ectoine. N(gamma)-Acetyldiaminobutyrate <=> H2O + Ectoine (R06979, EC 4.2.1.108). Catalysed by L-ectoine synthase: Marme_1545.

[Reaction sequence 3]
Step 1: D-Fructose 6-phosphate + D-Glyceraldehyde 3-phosphate <=> D-Erythrose 4-phosphate + D-Xylulose 5-phosphate (R01067, EC 2.2.1.1). Catalysed by transketolase: Marme_1616, Marme_1617, Marme_4015.
Step 2: D-Erythrose 4-phosphate + D-Fructose 6-phosphate <=> Sedoheptulose 7-phosphate + D-Glyceraldehyde 3-phosphate. Sedoheptulose 7-phosphate + D-Glyceraldehyde 3-phosphate <=> D-Erythrose 4-phosphate + D-Fructose 6-phosphate (R08575, EC 2.2.1.2). Catalysed by transaldolase: Marme_1806.
Step 3: Sedoheptulose 7-phosphate + D-Glyceraldehyde 3-phosphate <=> D-Ribose 5-phosphate + D-Xylulose 5-phosphate (R01641, EC 2.2.1.1). Catalysed by transketolase: Marme_1616, Marme_1617, Marme_4015.
Step 4: D-Xylulose 5-phosphate <=> D-Ribulose 5-phosphate. D-Ribulose 5-phosphate <=> D-Xylulose 5-phosphate (R01529, EC 5.1.3.1). Catalysed by ribulose-phosphate 3-epimerase: Marme_1024.
Step 5: D-Ribulose 5-phosphate <=> D-Ribose 5-phosphate. D-Ribose 5-phosphate <=> D-Ribulose 5-phosphate (R01056, EC 5.3.1.6). Catalysed by ribose 5-phosphate isomerase A: Marme_3752.

[Reaction sequence 4 (genes listed for only part of it)]
Step 1: Catechol <=> cis,cis-Muconate. Catechol + Oxygen <=> cis,cis-Muconate (R00817, EC 1.13.11.1). Catalysed by catechol 1,2-dioxygenase: Marme_3628.
Step 2: cis,cis-Muconate <=> (S)-5-Oxo-2,5-dihydrofuran-2-acetate. Reaction R06989.
Step 3: (S)-5-Oxo-2,5-dihydrofuran-2-acetate <=> 2-Oxo-2,3-dihydrofuran-5-acetate (R06990, EC 5.3.3.4). Catalysed by muconolactone D-isomerase: Marme_3629.
Step 4: 2-Oxo-2,3-dihydrofuran-5-acetate <=> 3-Oxoadipate. Reaction R02991.

[Reaction sequence 5]
Step 1: Acetyl-CoA <=> Acetyl phosphate. Acetyl-CoA + Orthophosphate <=> CoA + Acetyl phosphate (R00230, EC 2.3.1.8). Catalysed by phosphate acetyltransferase: Marme_2037.
Step 2: Acetyl phosphate <=> Acetate. ATP + Acetate <=> ADP + Acetyl phosphate (R00315, EC 2.7.2.1). Catalysed by acetate kinase: Marme_2038.

[Reaction sequence 6]
Step 1: Salicylate <=> 2,5-Dihydroxybenzoate. Salicylate + NADH + Oxygen + H+ <=> 2,5-Dihydroxybenzoate + NAD+ + H2O (R07709, EC 1.14.13.172). Catalysed by naphthalene 1,2-dioxygenase ferredoxin component: Marme_2406; salicylate 5-hydroxylase small subunit: Marme_2405. Alternatively: Salicylate + NADPH + Oxygen + H+ <=> 2,5-Dihydroxybenzoate + NADP+ + H2O (R07710, EC 1.14.13.172). Catalysed by naphthalene 1,2-dioxygenase ferredoxin component: Marme_2406; salicylate 5-hydroxylase small subunit: Marme_2405.

[Reaction sequence 7 (genes listed for only part of it)]
Step 1: S,S-Dimethyl-beta-propiothetin <=> Dimethyl sulfide + 3-Hydroxypropanoate. Reaction R13452.
Step 2: 3-Hydroxypropanoate <=> 3-Oxopropanoate. Reaction R13457.
Step 3: 3-Oxopropanoate <=> Acetyl-CoA. 3-Oxopropanoate + CoA + NAD+ <=> Acetyl-CoA + CO2 + NADH + H+ (R00705, EC 1.2.1.18, 1.2.1.27). Catalysed by malonate-semialdehyde dehydrogenase (acetylating) / methylmalonate-semialdehyde dehydrogenase: Marme_2351, Marme_3441. Alternatively: 3-Oxopropanoate + CoA + NADP+ <=> Acetyl-CoA + CO2 + NADPH + H+ (R00706, EC 1.2.1.18). Catalysed by malonate-semialdehyde dehydrogenase (acetylating) / methylmalonate-semialdehyde dehydrogenase: Marme_2351, Marme_3441.

[Reaction sequence 8 (genes listed for only part of it)]
Step 1: beta-D-Glucose 6-phosphate <=> D-Glucono-1,5-lactone 6-phosphate. beta-D-Glucose 6-phosphate + NADP+ <=> D-Glucono-1,5-lactone 6-phosphate + NADPH + H+ (R02736, EC 1.1.1.363, 1.1.1.49). Catalysed by glucose-6-phosphate 1-dehydrogenase: Marme_1041. Alternatively: beta-D-Glucose 6-phosphate + NAD+ <=> D-Glucono-1,5-lactone 6-phosphate + NADH + H+ (R10907, EC 1.1.1.363). Catalysed by glucose-6-phosphate 1-dehydrogenase: Marme_1041.
Step 2: D-Glucono-1,5-lactone 6-phosphate <=> 6-Phospho-D-gluconate. Reaction R02035.
Step 3: 6-Phospho-D-gluconate <=> D-Ribulose 5-phosphate. 6-Phospho-D-gluconate + NADP+ <=> D-Ribulose 5-phosphate + CO2 + NADPH + H+ (R01528, EC 1.1.1.44). Catalysed by 6-phosphogluconate dehydrogenase: Marme_3305. Alternatively: 6-Phospho-D-gluconate + NAD+ <=> D-Ribulose 5-phosphate + CO2 + NADH + H+ (R10221, EC 1.1.1.343). Catalysed by 6-phosphogluconate dehydrogenase: Marme_3305.
Step 4: D-Ribulose 5-phosphate <=> D-Xylulose 5-phosphate. Reaction R01529 (Marme_1024), as in step 4 of reaction sequence 3.
Step 5: From the product of step 3: D-Ribulose 5-phosphate <=> D-Ribose 5-phosphate. Reaction R01056 (Marme_3752), as in step 5 of reaction sequence 3.
Step 6: D-Ribose 5-phosphate + D-Xylulose 5-phosphate <=> Sedoheptulose 7-phosphate + D-Glyceraldehyde 3-phosphate. Reaction R01641 (Marme_1616, Marme_1617, Marme_4015), as in step 3 of reaction sequence 3.
Step 7: Sedoheptulose 7-phosphate + D-Glyceraldehyde 3-phosphate <=> D-Erythrose 4-phosphate + D-Fructose 6-phosphate. Reaction R08575 (Marme_1806), as in step 2 of reaction sequence 3.
Step 8: D-Erythrose 4-phosphate + D-Xylulose 5-phosphate <=> D-Fructose 6-phosphate + D-Glyceraldehyde 3-phosphate. Reaction R01067 (Marme_1616, Marme_1617, Marme_4015), as in step 1 of reaction sequence 3.
Step 9: D-Fructose 6-phosphate <=> alpha-D-Glucose 6-phosphate. alpha-D-Glucose 6-phosphate <=> D-Fructose 6-phosphate (R13199, EC 5.3.1.9). Catalysed by glucose-6-phosphate isomerase: Marme_3611.
Step 10: alpha-D-Glucose 6-phosphate <=> beta-D-Glucose 6-phosphate (R02739, EC 5.1.3.15, 5.3.1.9). Catalysed by glucose-6-phosphate 1-epimerase: Marme_3649; glucose-6-phosphate isomerase: Marme_3611.

[Reaction sequence 9 (genes listed for only part of it)]
Step 1: CO2 + D-Ribulose 1,5-bisphosphate <=> 3-Phospho-D-glycerate. Reaction R00024.
Step 2: 3-Phospho-D-glycerate <=> 3-Phospho-D-glyceroyl phosphate. ATP + 3-Phospho-D-glycerate <=> ADP + 3-Phospho-D-glyceroyl phosphate (R01512, EC 2.7.2.3). Catalysed by phosphoglycerate kinase: Marme_4013.
Step 3: 3-Phospho-D-glyceroyl phosphate <=> D-Glyceraldehyde 3-phosphate. D-Glyceraldehyde 3-phosphate + Orthophosphate + NAD+ <=> 3-Phospho-D-glyceroyl phosphate + NADH + H+ (R01061, EC 1.2.1.12). Catalysed by glyceraldehyde 3-phosphate dehydrogenase (phosphorylating): Marme_0573, Marme_3417.
Step 4: D-Glyceraldehyde 3-phosphate <=> Glycerone phosphate (R01015, EC 5.3.1.1). Catalysed by triosephosphate isomerase (TIM): Marme_0975.
Step 5: D-Glyceraldehyde 3-phosphate + Glycerone phosphate <=> D-Fructose 1,6-bisphosphate. D-Fructose 1,6-bisphosphate <=> Glycerone phosphate + D-Glyceraldehyde 3-phosphate (R01068, EC 4.1.2.13). Catalysed by fructose-bisphosphate aldolase, class II: Marme_2134, Marme_4012.
Step 6: D-Fructose 1,6-bisphosphate <=> D-Fructose 6-phosphate. D-Fructose 1,6-bisphosphate + H2O <=> D-Fructose 6-phosphate + Orthophosphate (R00762, EC 3.1.3.11). Catalysed by fructose-1,6-bisphosphatase I: Marme_3753.
Step 7: D-Fructose 6-phosphate + D-Glyceraldehyde 3-phosphate <=> D-Erythrose 4-phosphate + D-Xylulose 5-phosphate. Reaction R01067 (Marme_1616, Marme_1617, Marme_4015), as in step 1 of reaction sequence 3.
Step 8: D-Erythrose 4-phosphate + Glycerone phosphate <=> Sedoheptulose 1,7-bisphosphate. Sedoheptulose 1,7-bisphosphate <=> Glycerone phosphate + D-Erythrose 4-phosphate (R01829, EC 4.1.2.13). Catalysed by fructose-bisphosphate aldolase, class II: Marme_2134, Marme_4012.
Step 9: From the product of step 7: D-Erythrose 4-phosphate + D-Fructose 6-phosphate <=> Sedoheptulose 7-phosphate + D-Glyceraldehyde 3-phosphate. Reaction R08575 (Marme_1806), as in step 2 of reaction sequence 3.
Step 10: From the product of step 8: Sedoheptulose 1,7-bisphosphate <=> Sedoheptulose 7-phosphate. Reaction R01845.
Step 11: Sedoheptulose 7-phosphate + D-Glyceraldehyde 3-phosphate <=> D-Ribose 5-phosphate + D-Xylulose 5-phosphate. Reaction R01641 (Marme_1616, Marme_1617, Marme_4015), as in step 3 of reaction sequence 3.
Step 12: D-Ribose 5-phosphate <=> D-Ribulose 5-phosphate. Reaction R01056 (Marme_3752), as in step 5 of reaction sequence 3.
Step 13: From the product of step 11: D-Xylulose 5-phosphate <=> D-Ribulose 5-phosphate. Reaction R01529 (Marme_1024), as in step 4 of reaction sequence 3.
Step 14: D-Ribulose 5-phosphate <=> D-Ribulose 1,5-bisphosphate. Reaction R01523.

[Reaction sequence 10 (genes listed for only part of it)]
Step 1: Glycine <=> L-Serine. 5,10-Methylenetetrahydrofolate + Glycine + H2O <=> Tetrahydrofolate + L-Serine (R00945, EC 2.1.2.1). Catalysed by glycine hydroxymethyltransferase: Marme_2177.
Step 2: L-Serine <=> Hydroxypyruvate. L-Serine + Glyoxylate <=> Hydroxypyruvate + Glycine (R00588, EC 2.6.1.45). Catalysed by alanine-glyoxylate transaminase / serine-glyoxylate transaminase / serine-pyruvate transaminase: Marme_2480.
Step 3: Hydroxypyruvate <=> D-Glycerate. D-Glycerate + NAD+ <=> Hydroxypyruvate + NADH + H+ (R01388, EC 1.1.1.29, 1.1.1.81). Catalysed by glycerate dehydrogenase: Marme_2139; glyoxylate/hydroxypyruvate reductase: Marme_1307, Marme_2690.
Step 4: D-Glycerate <=> 2-Phospho-D-glycerate. D-Glycerate + ATP <=> 2-Phospho-D-glycerate + ADP (R08572, EC 2.7.1.165). Catalysed by glycerate 2-kinase: Marme_2870.
Step 5: 2-Phospho-D-glycerate <=> Phosphoenolpyruvate. 2-Phospho-D-glycerate <=> Phosphoenolpyruvate + H2O (R00658, EC 4.2.1.11). Catalysed by enolase 1/2/3: Marme_1175.
Step 6: Phosphoenolpyruvate <=> Oxaloacetate. Orthophosphate + Oxaloacetate <=> H2O + Phosphoenolpyruvate + CO2 (R00345, EC 4.1.1.31). Catalysed by phosphoenolpyruvate carboxylase: Marme_1124.
Step 7: Oxaloacetate <=> (S)-Malate. Reaction R00342.
Step 8: (S)-Malate <=> L-Malyl-CoA. Reaction R01256.
Step 9: L-Malyl-CoA <=> Glyoxylate. Reaction R00473.
Step 10: Glyoxylate <=> Glycine. Reaction R00588 (Marme_2480), as in step 2 of reaction sequence 10.

[Reaction sequence 11 (genes listed for only part of it)]
Step 1: p-Xylene <=> 4-Methylbenzyl alcohol. Reaction R05288.
Step 2: 4-Methylbenzyl alcohol <=> p-Tolualdehyde. 4-Methylbenzyl alcohol + NAD+ <=> p-Tolualdehyde + NADH + H+ (R05282, EC 1.1.1.90). Catalysed by aryl-alcohol dehydrogenase: Marme_3836.
Step 3: p-Tolualdehyde <=> Toluate. p-Tolualdehyde + NADP+ + H2O <=> Toluate + NADPH + H+ (R05289, EC 1.2.1.28). Catalysed by benzaldehyde dehydrogenase (NAD): Marme_4049.
Step 4: New starting compound: o-Xylene <=> 2-Methylbenzyl alcohol. Reaction R05442.
Step 5: 2-Methylbenzyl alcohol <=> 2-Methylbenzaldehyde. 2-Methylbenzyl alcohol + NAD+ <=> 2-Methylbenzaldehyde + NADH + H+ (R05348, EC 1.1.1.90). Catalysed by aryl-alcohol dehydrogenase: Marme_3836.
Step 6: 2-Methylbenzaldehyde <=> o-Toluate. 2-Methylbenzaldehyde + NADP+ + H2O <=> o-Toluate + NADPH + H+ (R05663, EC 1.2.1.28). Catalysed by benzaldehyde dehydrogenase (NAD): Marme_4049.
Step 7: New starting compound: m-Xylene <=> 3-Methylbenzyl alcohol. Reaction R05443.
Step 8: 3-Methylbenzyl alcohol <=> 3-Methylbenzaldehyde. 3-Methylbenzyl alcohol + NAD+ <=> 3-Methylbenzaldehyde + NADH + H+ (R05347, EC 1.1.1.90). Catalysed by aryl-alcohol dehydrogenase: Marme_3836.
Step 9: 3-Methylbenzaldehyde <=> m-Methylbenzoate. 3-Methylbenzaldehyde + NADP+ + H2O <=> m-Methylbenzoate + NADPH + H+ (R05664, EC 1.2.1.28). Catalysed by benzaldehyde dehydrogenase (NAD): Marme_4049.

[Reaction sequence 12]
Step 1: Sulfate <=> Adenylyl sulfate. ATP + Sulfate <=> Diphosphate + Adenylyl sulfate (R00529, EC 2.7.7.4). Catalysed by sulfate adenylyltransferase subunit 1: Marme_1965; sulfate adenylyltransferase subunit 2: Marme_1964.
Step 2: Adenylyl sulfate <=> 3'-Phosphoadenylyl sulfate. ATP + Adenylyl sulfate <=> ADP + 3'-Phosphoadenylyl sulfate (R00509, EC 2.7.1.25). Catalysed by adenylylsulfate kinase: Marme_3340.
Step 3: 3'-Phosphoadenylyl sulfate <=> Sulfite. Thioredoxin + 3'-Phosphoadenylyl sulfate <=> Thioredoxin disulfide + Sulfite + Adenosine 3',5'-bisphosphate (R02021, EC 1.8.4.8). Catalysed by phosphoadenosine phosphosulfate reductase: Marme_1703.
Step 4: Sulfite <=> Hydrogen sulfide. Hydrogen sulfide + 3 NADP+ + 3 H2O <=> Sulfite + 3 NADPH + 3 H+ (R00858, EC 1.8.1.2). Catalysed by sulfite reductase (NADPH) hemoprotein beta-component: Marme_2315.

[Reaction sequence 13 (genes listed for only part of it)]
Step 1: D-Gluconic acid <=> 2-Dehydro-3-deoxy-D-gluconate. Reaction R01538.
Step 2: 2-Dehydro-3-deoxy-D-gluconate <=> 2-Dehydro-3-deoxy-6-phospho-D-gluconate. ATP + 2-Dehydro-3-deoxy-D-gluconate <=> ADP + 2-Dehydro-3-deoxy-6-phospho-D-gluconate (R01541, EC 2.7.1.45). Catalysed by 2-dehydro-3-deoxygluconokinase: Marme_0529.
Step 3: 2-Dehydro-3-deoxy-6-phospho-D-gluconate <=> D-Glyceraldehyde 3-phosphate + Pyruvate (R05605, EC 4.1.2.14). Catalysed by 2-dehydro-3-deoxyphosphogluconate aldolase / (4S)-4-hydroxy-2-oxoglutarate aldolase: Marme_1042, Marme_1418.
Step 4: D-Glyceraldehyde 3-phosphate <=> 3-Phospho-D-glyceroyl phosphate. Reaction R01061 (Marme_0573, Marme_3417), as in step 3 of reaction sequence 9.
Step 5: 3-Phospho-D-glyceroyl phosphate <=> 3-Phospho-D-glycerate. Reaction R01512 (Marme_4013), as in step 2 of reaction sequence 9.

[Reaction sequence 14 (genes listed for only part of it)]
Step 1: L-Lysine <=> Cadaverine. Reaction R00462.
Step 2: Cadaverine <=> 5-Aminopentanal. Reaction R12214.
Step 3: 5-Aminopentanal <=> 5-Aminopentanoate. 5-Aminopentanal + NAD+ + H2O <=> 5-Aminopentanoate + NADH + H+ (R12215, EC 1.2.1.19). Catalysed by aminobutyraldehyde dehydrogenase: Marme_2681, Marme_2687.
Step 4: 5-Aminopentanoate <=> 5-Oxopentanoate. 5-Aminopentanoate + 2-Oxoglutarate <=> 5-Oxopentanoate + L-Glutamate (R02274, EC 2.6.1.48). Catalysed by 4-aminobutyrate aminotransferase / (S)-3-amino-2-methylpropionate transaminase / 5-aminovalerate transaminase: Marme_0046.
Step 5: 5-Oxopentanoate <=> Glutarate. 5-Oxopentanoate + NAD+ + H2O <=> Glutarate + NADH + H+ (R02401, EC 1.2.1.20). Catalysed by succinate-semialdehyde dehydrogenase / glutarate-semialdehyde dehydrogenase: Marme_0047.
Step 6: Glutarate + 2-Oxoglutarate <=> (S)-2-Hydroxyglutarate + Succinate. Reaction R12216.
Step 7: (S)-2-Hydroxyglutarate <=> 2-Oxoglutarate. (S)-2-Hydroxyglutarate + Quinone <=> 2-Oxoglutarate + Hydroquinone (R12217, EC 1.1.5.13). Catalysed by (S)-2-hydroxyglutarate dehydrogenase: Marme_3739.

[Reaction sequence 15]
Step 1: Nitrate <=> Nitrite. Nitrite + Acceptor + H2O <=> Nitrate + Reduced acceptor (R00798, EC 1.7.99.-). Catalysed by assimilatory nitrate reductase catalytic subunit: Marme_3861.
Step 2: Nitrite <=> Ammonia. Ammonia + 3 NAD+ + 2 H2O <=> Nitrite + 3 NADH + 3 H+ (R00787, EC 1.7.1.15, 1.7.1.4). Catalysed by nitrite reductase (NADH) large subunit: Marme_3858; nitrite reductase (NADH) small subunit: Marme_3859; nitrite reductase [NAD(P)H] large subunit: Marme_3857. Alternatively: Ammonia + 3 NADP+ + 2 H2O <=> Nitrite + 3 NADPH + 3 H+ (R00789, EC 1.7.1.4). Catalysed by nitrite reductase [NAD(P)H] large subunit: Marme_3857.

[Reaction sequence 16 (genes listed for only part of it)]
Step 1: Toluene <=> Benzyl alcohol. Reaction R02550.
Step 2: Benzyl alcohol <=> Benzaldehyde. Benzyl alcohol + NAD+ <=> Benzaldehyde + NADH + H+ (R01763, EC 1.1.1.90). Catalysed by aryl-alcohol dehydrogenase: Marme_3836.
Step 3: Benzaldehyde <=> Benzoate. Benzaldehyde + NAD+ + H2O <=> Benzoate + NADH + H+ (R01419, EC 1.2.1.28). Catalysed by benzaldehyde dehydrogenase (NAD): Marme_4049.

[Reaction sequence 17 (genes listed for only part of it)]
Step 1: S,S-Dimethyl-beta-propiothetin <=> 3-(Methylthio)propanoate. Reaction R10333.
Step 2: 3-(Methylthio)propanoate <=> 3-(Methylthio)propanoyl-CoA. Reaction R10820.
Step 3: 3-(Methylthio)propanoyl-CoA <=> 3-(Methylthio)acryloyl-CoA. 3-(Methylthio)propanoyl-CoA + Acceptor <=> 3-(Methylthio)acryloyl-CoA + Reduced acceptor (R11130, EC 1.3.99.41). Catalysed by 3-(methylsulfanyl)propanoyl-CoA dehydrogenase: Marme_2283, Marme_2907.
Step 4: 3-(Methylthio)acryloyl-CoA <=> Methanethiol + Acetaldehyde. 3-(Methylthio)acryloyl-CoA + 2 H2O <=> Acetaldehyde + Methanethiol + CoA + CO2 (R10936, EC 4.2.1.155). Catalysed by (methylthio)acryloyl-CoA hydratase: Marme_2603.

[Further reactions]
- Acetyl-CoA <=> Malonyl-CoA. ATP + Acetyl-CoA + HCO3- <=> ADP + Orthophosphate + Malonyl-CoA (R00742, EC 6.4.1.2). Catalysed by acetyl-CoA carboxylase carboxyl transferase subunit beta: Marme_2075; acetyl-CoA carboxylase biotin carboxyl carrier protein: Marme_3087.
- 3-Hydroxypropionyl-CoA <=> Propenoyl-CoA. 3-Hydroxypropionyl-CoA <=> Propenoyl-CoA + H2O (R03045, EC 4.2.1.17). Catalysed by 3-hydroxyacyl-CoA dehydrogenase / enoyl-CoA hydratase / 3-hydroxybutyryl-CoA epimerase / enoyl-CoA isomerase: Marme_2899.
- Succinate <=> Fumarate. Quinone + Succinate <=> Hydroquinone + Fumarate (R02164, EC 1.3.5.1). Catalysed by succinate dehydrogenase membrane anchor subunit: Marme_1510.
- Fumarate <=> (S)-Malate. (S)-Malate <=> Fumarate + H2O (R01082, EC 4.2.1.2). Catalysed by fumarate hydratase, class II: Marme_3401.
- Crotonoyl-CoA <=> (S)-3-Hydroxybutanoyl-CoA. (S)-3-Hydroxybutanoyl-CoA <=> Crotonoyl-CoA + H2O (R03026, EC 4.2.1.17). Catalysed by 3-hydroxyacyl-CoA dehydrogenase / enoyl-CoA hydratase / 3-hydroxybutyryl-CoA epimerase / enoyl-CoA isomerase: Marme_2899.
- (S)-3-Hydroxybutanoyl-CoA <=> Acetoacetyl-CoA. (S)-3-Hydroxybutanoyl-CoA + NAD+ <=> Acetoacetyl-CoA + NADH + H+ (R01975, EC 1.1.1.35). Catalysed by 3-hydroxyacyl-CoA dehydrogenase / enoyl-CoA hydratase / 3-hydroxybutyryl-CoA epimerase / enoyl-CoA isomerase: Marme_2899.
- Acetoacetyl-CoA <=> Acetyl-CoA. 2 Acetyl-CoA <=> CoA + Acetoacetyl-CoA (R00238, EC 2.3.1.16, 2.3.1.9). Catalysed by acetyl-CoA C-acetyltransferase: Marme_0433, Marme_2604; acetyl-CoA acyltransferase: Marme_2898.
- Pyruvate <=> Phosphoenolpyruvate. ATP + Pyruvate + H2O <=> AMP + Phosphoenolpyruvate + Orthophosphate (R00199, EC 2.7.9.2). Catalysed by pyruvate, water dikinase: Marme_3167.
- Succinate <=> Succinyl-CoA. ATP + Succinate + CoA <=> ADP + Orthophosphate + Succinyl-CoA (R00405, EC 6.2.1.5). Catalysed by succinyl-CoA synthetase alpha subunit: Marme_1517.
- Isocitrate <=> cis-Aconitate. Isocitrate <=> cis-Aconitate + H2O (R01900, EC 4.2.1.3). Catalysed by aconitate hydratase 2 / 2-methylisocitrate dehydratase: Marme_2269.
- cis-Aconitate <=> Citrate. Citrate <=> cis-Aconitate + H2O (R01325, EC 4.2.1.3). Catalysed by aconitate hydratase 2 / 2-methylisocitrate dehydratase: Marme_2269.
- (R)-3-Hydroxybutanoyl-CoA <=> Crotonoyl-CoA. (R)-3-Hydroxybutanoyl-CoA <=> Crotonoyl-CoA + H2O (R03027, EC 4.2.1.55). Catalysed by 3-hydroxybutyryl-CoA dehydratase: Marme_2002.
- Oxaloacetate + Acetyl-CoA <=> Citrate. Citrate + CoA <=> Acetyl-CoA + H2O + Oxaloacetate (R00351, EC 2.3.3.1). Catalysed by citrate synthase: Marme_1508.
- 2-Oxoglutarate <=> L-Glutamate. L-Glutamate + NADP+ + H2O <=> 2-Oxoglutarate + Ammonia + NADPH + H+ (R00248, EC 1.4.1.13). Catalysed by glutamate synthase (NADPH) large chain: Marme_0419; glutamate synthase (NADPH) small chain: Marme_0420.
- D-Lysine <=> 6-Amino-2-oxohexanoate (R13034). Catalysed by D-lysine oxidase: Marme_0035.
- L-Pipecolate <=> (S)-2,3,4,5-Tetrahydropyridine-2-carboxylate. (S)-2,3,4,5-Tetrahydropyridine-2-carboxylate <=> L-Pipecolate (R08414). Catalysed by L-pipecolate oxidase: Marme_3542.
- L-2-Aminoadipate 6-semialdehyde <=> L-2-Aminoadipate (R13037). Catalysed by L-aminoadipate-semialdehyde dehydrogenase: Marme_3543.
- (R)-2-Hydroxyglutarate <=> 2-Oxoglutarate (R13036, EC 1.1.-.-). Catalysed by (R)-2-hydroxyglutarate dehydrogenase: Marme_2047.
- 5-Carboxy-2-pentenoyl-CoA <=> (3S)-3-Hydroxyadipyl-CoA. 5-Carboxy-2-pentenoyl-CoA + H2O <=> (3S)-3-Hydroxyadipyl-CoA (R06942, EC 4.2.1.17). Catalysed by 3-hydroxyacyl-CoA dehydrogenase / enoyl-CoA hydratase / 3-hydroxybutyryl-CoA epimerase / enoyl-CoA isomerase: Marme_2899.
- (3S)-3-Hydroxyadipyl-CoA <=> 3-Oxoadipyl-CoA. (3S)-3-Hydroxyadipyl-CoA + NAD+ <=> 3-Oxoadipyl-CoA + NADH + H+ (R06941, EC 1.1.1.35). Catalysed by 3-hydroxyacyl-CoA dehydrogenase / enoyl-CoA hydratase / 3-hydroxybutyryl-CoA epimerase / enoyl-CoA isomerase: Marme_2899.
- 3-Oxoadipyl-CoA <=> Succinyl-CoA. Succinyl-CoA + Acetyl-CoA <=> CoA + 3-Oxoadipyl-CoA (R00829, EC 2.3.1.16, 2.3.1.174). Catalysed by acetyl-CoA acyltransferase: Marme_2898; 3-oxoadipyl-CoA thiolase: Marme_3635.
- Acetate <=> Acetyl-CoA. ATP + Acetate + CoA <=> AMP + Diphosphate + Acetyl-CoA (R00235, EC 6.2.1.1). Catalysed by acetyl-CoA synthetase: Marme_3118.
- Naphthalene <=> cis-1,2-Dihydronaphthalene-1,2-diol. Naphthalene + Oxygen + NADH + H+ <=> cis-1,2-Dihydronaphthalene-1,2-diol + NAD+ (R02968, EC 1.14.12.12). Catalysed by naphthalene 1,2-dioxygenase ferredoxin component: Marme_2406.
- 2-Hydroxy-5-carboxymethylmuconate semialdehyde <=> 5-Carboxymethyl-2-hydroxymuconate. 2-Hydroxy-5-carboxymethylmuconate semialdehyde + NAD+ + H2O <=> 5-Carboxymethyl-2-hydroxymuconate + NADH + H+ (R04418, EC 1.1.1.312). Catalysed by 2-hydroxy-4-carboxymuconate semialdehyde hemiacetal dehydrogenase: Marme_0839.
- 5-Carboxymethyl-2-hydroxymuconate <=> 5-Carboxy-2-oxohept-3-enedioate (R04379, EC 5.3.3.10). Catalysed by 5-carboxymethyl-2-hydroxymuconate isomerase: Marme_1308.
- 6-Phospho-D-gluconate <=> 2-Dehydro-3-deoxy-6-phospho-D-gluconate. 6-Phospho-D-gluconate <=> 2-Dehydro-3-deoxy-6-phospho-D-gluconate + H2O (R02036, EC 4.2.1.12). Catalysed by phosphogluconate dehydratase: Marme_3416.
- Oxaloacetate <=> Phosphoenolpyruvate. ATP + Oxaloacetate <=> ADP + Phosphoenolpyruvate + CO2 (R00341, EC 4.1.1.49). Catalysed by phosphoenolpyruvate carboxykinase (ATP): Marme_3304.
- (Z)-But-2-ene-1,2,3-tricarboxylate <=> (2S,3R)-3-Hydroxybutane-1,2,3-tricarboxylate. (2S,3R)-3-Hydroxybutane-1,2,3-tricarboxylate <=> (Z)-But-2-ene-1,2,3-tricarboxylate + H2O (R04425, EC 4.2.1.99). Catalysed by aconitate hydratase 2 / 2-methylisocitrate dehydratase: Marme_2269.
- Acetaldehyde <=> Acetate. Acetaldehyde + NAD+ + H2O <=> Acetate + NADH + H+ (R00710, EC 1.2.1.3). Catalysed by aldehyde dehydrogenase (NAD+): Marme_0939, Marme_2465.
- Acetaldehyde <=> Acetate. Acetaldehyde + NADP+ + H2O <=> Acetate + NADPH + H+ (R00711, EC 1.2.1.-). Catalysed by aldehyde dehydrogenase: Marme_1320.
- Glycolate <=> Glyoxylate. Glycolate + NADP+ <=> Glyoxylate + NADPH + H+ (R00465, EC 1.1.1.79). Catalysed by glyoxylate/hydroxypyruvate reductase: Marme_1307, Marme_2690.
- Glycolate <=> Glyoxylate. Glycolate + Oxygen <=> Glyoxylate + Hydrogen peroxide (R00475, EC 1.1.3.15). Catalysed by glycolate dehydrogenase FAD-linked subunit: Marme_2202.
- Glycolate <=> Glyoxylate. Glycolate + Acceptor <=> Glyoxylate + Reduced acceptor (R00476, EC 1.1.99.14). Catalysed by glycolate dehydrogenase FAD-linked subunit: Marme_2202.
- Glycolate <=> Glyoxylate. Glycolate + NAD+ <=> Glyoxylate + NADH + H+ (R00717, EC 1.1.1.29). Catalysed by glycerate dehydrogenase: Marme_2139.
- Fumarate + Acetoacetate <=> 4-Fumarylacetoacetate. Acetoacetate + Fumarate <=> 4-Fumarylacetoacetate + H2O (R01364, EC 3.7.1.2). Catalysed by fumarylacetoacetate (FAA) hydrolase: Marme_2206, Marme_3100.
- (S)-Malate <=> Glyoxylate. (S)-Malate + CoA <=> Acetyl-CoA + H2O + Glyoxylate (R00472, EC 2.3.3.9). Catalysed by malate synthase: Marme_1269.
- Pyruvate <=> Phosphoenolpyruvate. ATP + Pyruvate <=> ADP + Phosphoenolpyruvate (R00200, EC 2.7.1.40). Catalysed by pyruvate kinase: Marme_3418.
- Pyruvate <=> Acetyl-CoA. Pyruvate + CoA + NAD+ <=> Acetyl-CoA + CO2 + NADH + H+ (R00209, EC 1.2.1.104). Catalysed by pyruvate dehydrogenase E1 component: Marme_2041; dihydrolipoyl dehydrogenase: Marme_0067, Marme_1515; pyruvate dehydrogenase E2 component (dihydrolipoyllysine-residue acetyltransferase): Marme_2042.
- Succinate semialdehyde <=> Succinate. Succinate semialdehyde + NAD+ + H2O <=> Succinate + NADH + H+ (R00713, EC 1.2.1.16). Catalysed by succinate-semialdehyde dehydrogenase / glutarate-semialdehyde dehydrogenase: Marme_0047.
- Succinate semialdehyde <=> Succinate. Succinate semialdehyde + NADP+ + H2O <=> Succinate + NADPH + H+ (R00714, EC 1.2.1.16, 1.2.1.79). Catalysed by succinate-semialdehyde dehydrogenase / glutarate-semialdehyde dehydrogenase: Marme_0047.
- 4-Methylcatechol <=> 3-Methyl-cis,cis-hexadienedioate. 4-Methylcatechol + Oxygen <=> 3-Methyl-cis,cis-hexadienedioate (R05299, EC 1.13.11.1). Catalysed by catechol 1,2-dioxygenase: Marme_3628.
- L-Glutamate <=> L-Glutamine. 2 L-Glutamate + NADP+ <=> L-Glutamine + 2-Oxoglutarate + NADPH + H+ (R00114, EC 1.4.1.13). Catalysed by glutamate synthase (NADPH) large chain: Marme_0419; glutamate synthase (NADPH) small chain: Marme_0420.
- L-Glutamate <=> 2-Oxoglutarate. L-Glutamate + NAD+ + H2O <=> 2-Oxoglutarate + Ammonia + NADH + H+ (R00243, EC 1.4.1.2). Catalysed by glutamate dehydrogenase: Marme_3385.
- 2-Oxoglutarate <=> Succinyl-CoA. 2-Oxoglutarate + CoA + NAD+ <=> Succinyl-CoA + CO2 + NADH + H+ (R08549, EC 1.2.1.105). Catalysed by 2-oxoglutarate dehydrogenase E1 component: Marme_1513; dihydrolipoyl dehydrogenase: Marme_0067, Marme_1515; 2-oxoglutarate dehydrogenase E2 component (dihydrolipoamide succinyltransferase): Marme_1514.

The pathway described above: Microbial metabolism in diverse environments - Marinomonas mediterranea
KEGG pathway mme01120
Class: Pathway map
